Ubiquinone and other terpenoid-quinone biosynthesis in Bacillus cereus MSX A1
Subsystem of AGORA2 Bacillus cereus MSX A1, a genome-scale metabolic model of Bacillus cereus MSX A1, version 2.01. It holds 26 reactions and 17 genes.

reaction | equation | compartment | EC | gene rule | PMID
Chorismate pyruvate lyase | chorismate → 4-hydroxybenzoate + Pyruvate | cytosol | 4.1.3.40 | - | -
Hydroxybenzoate octaprenyltransferase | 4-hydroxybenzoate + all-trans-Octaprenyl diphosphate → 3-Octaprenyl-4-hydroxybenzoate + Diphosphate | cytosol | 2.5.1.39 | - | -
Octaprenyl-hydroxybenzoate decarboxylase | 3-Octaprenyl-4-hydroxybenzoate + H+ → 2-Octaprenylphenol + CO2 | cytosol | 4.1.1.- | - | -
2-Octaprenylphenol hydroxylase (anaerobic) | 2-Octaprenylphenol + 2 ATP + 3 H2O + NAD+ → 2-Octaprenyl-6-hydroxyphenol + 2 ADP + 3 H+ + NADH + 2 phosphate | cytosol | - | - | -
2-octaprenyl-6-hydroxyphenol methylase | 2-Octaprenyl-6-hydroxyphenol + S-Adenosyl-L-methionine → 2-Octaprenyl-6-methoxyphenol + S-Adenosyl-L-homocysteine + H+ | cytosol | 2.1.1.222, 2.1.1.64 | WP_000444387.1 or II5_RS18845 | -
2-octaprenyl-6-methoxyphenol hydroxylase (anaerobic) | 2-Octaprenyl-6-methoxyphenol + 2 ATP + 3 H2O + NAD+ → 2-Octaprenyl-6-methoxy-1,4-benzoquinol + 2 ADP + 3 H+ + NADH + 2 phosphate | cytosol | 1.14.13.- | - | -
2-Octaprenyl-6-methoxy-benzoquinol methylase | 2-Octaprenyl-6-methoxy-1,4-benzoquinol + S-Adenosyl-L-methionine → 2-Octaprenyl-3-methyl-6-methoxy- 1,4-benzoquinol + S-Adenosyl-L-homocysteine + H+ | cytosol | 2.1.1.201 | - | -
2-Octaprenyl-3-methyl-6-methoxy-1,4-benzoquinol hydroxylase (anaerobic) | 2-Octaprenyl-3-methyl-6-methoxy- 1,4-benzoquinol + 2 ATP + 3 H2O + NAD+ → 2-Octaprenyl-3-methyl-5-hydroxy-6-methoxy-1,4-benzoquinol + 2 ADP + 3 H+ + NADH + 2 phosphate | cytosol | 1.14.13.- | - | -
3-Dimethylubiquinonol 3-methyltransferase | 2-Octaprenyl-3-methyl-5-hydroxy-6-methoxy-1,4-benzoquinol + S-Adenosyl-L-methionine → S-Adenosyl-L-homocysteine + H+ + Ubiquinol-8 | cytosol | 2.1.1.64 | - | -
S-adenosylmethione,2-demthylmenaquinone methyltransferase (menaquinone 7) | S-Adenosyl-L-homocysteine + Menaquinol 7 + NADP+ → 2-Demethylmenaquinone 7 + S-Adenosyl-L-methionine + NADPH | cytosol | - | - | -
1,4-dihydroxy-2-naphthoate polyprenyltransferase | 2-Demethylmenaquinone 7 + CO2 + NADH + Diphosphate → 1,4-Dihydroxy-2-naphthoate + all-trans-Heptaprenyl diphosphate + NAD+ | cytosol | 2.5.1.74 | - | -
1,4-dihydroxy-2-naphthoate octaprenyltransferase (EC 2.5.1.74) | 1,4-Dihydroxy-2-naphthoate + Phytyl diphosphate ⇌ CO2 + Demethylphylloquinone + H+ + Diphosphate | cytosol | 2.5.1.74 | WP_000425770.1 | -
2-heptaprenyl-1,4-naphthoquinone methyltransferase (EC 2.1.1.163) | S-Adenosyl-L-methionine + Demethylphylloquinone ⇌ S-Adenosyl-L-homocysteine + H+ + phylloquinone | cytosol | 2.1.1.- | (II5_RS22080 or II5_RS08305 or II5_RS08310) or (WP_000444387.1 or II5_RS18845) | -
1,4-dihydroxy-2-naphthoate octaprenyltransferase | 1,4-Dihydroxy-2-naphthoate + all-trans-Octaprenyl diphosphate → 2-Demethylmenaquinone 8 + CO2 + H+ + Diphosphate | cytosol | - | 1053220.3.17.peg | -
S-adenosylmethione:2-demthylmenaquinone methyltransferase (menaquinone 8) | 2-Demethylmenaquinone 8 + S-Adenosyl-L-methionine → S-Adenosyl-L-homocysteine + H+ + Menaquinone 8 | cytosol | - | II5_RS08310 or II5_RS08305 or II5_RS22080 | -
1,4-dihydroxy-2-naphthoate octaprenyltransferase | 1,4-Dihydroxy-2-naphthoate + H+ + all-trans-Octaprenyl diphosphate → 2-Demethylmenaquinol 8 + CO2 + Diphosphate | cytosol | 2.5.1.74 | WP_000425770.1 | -
S-adenosylmethione:2-demthylmenaquinole methyltransferase (menaquinone 8) | 2-Demethylmenaquinol 8 + S-Adenosyl-L-methionine → S-Adenosyl-L-homocysteine + H+ + Menaquinol 8 | cytosol | 2.1.1.163 | - | -
2 succinyl 6 hydroxy 2 4 cyclohexadiene 1 carboxylate synthase | 2-Oxoglutarate + H+ + Isochorismate ⇌ 2-Succinyl-6-hydroxy-2,4-cyclohexadiene-1-carboxylate + CO2 + Pyruvate | cytosol | 4.2.99.20, 2.2.1.9 | - | -
O-succinylbenzoate-CoA synthase | 2-Succinyl-6-hydroxy-2,4-cyclohexadiene-1-carboxylate → H2O + o-Succinylbenzoate | cytosol | 4.2.1.- | 1053220.3.24.peg | -
o-succinylbenzoate-CoA ligase | ATP + CoA + o-Succinylbenzoate → AMP + Diphosphate + O-Succinylbenzoyl-CoA | cytosol | 6.2.1.26 | 1053220.3.23.peg | -
1,4-dihydroxy-2-naphthoyl-CoA synthase | H+ + O-Succinylbenzoyl-CoA → 1,4-Dihydroxy-2-naphthoyl-CoA + H2O | cytosol | - | II5_RS00220 or (WP_000775428.1 or II5_RS12435) | -
1,4-dihydroxy-2-naphthoyl-CoA hydrolase | 1,4-Dihydroxy-2-naphthoyl-CoA + H2O → CoA + 1,4-Dihydroxy-2-naphthoate + H+ | cytosol | - | 1053220.3.5660.peg | -
naphthoate synthase | O-Succinylbenzoyl-CoA → CoA + 1,4-Dihydroxy-2-naphthoate | cytosol | 4.1.3.36 | 1053220.3.21.peg | -
isochorismate synthase | chorismate ⇌ Isochorismate | cytosol | 5.4.99.6 | 1053220.3.18.peg | -
2-succinyl-5-enolpyruvyl-6-hydroxy-3-cyclohexene-1-carboxylic-acid synthase | 2-Oxoglutarate + H+ + Isochorismate → 2-Succinyl-5-enolpyruvyl-6-hydroxy-3-cyclohexene-1-carboxylate + CO2 | cytosol | 2.2.1.9 | 1053220.3.19.peg | -
2-succinyl-6-hydroxy-2,4-cyclohexadiene-1-carboxylate synthase | 2-Succinyl-5-enolpyruvyl-6-hydroxy-3-cyclohexene-1-carboxylate → 2-Succinyl-6-hydroxy-2,4-cyclohexadiene-1-carboxylate + Pyruvate | cytosol | 4.2.99.20 | 1053220.3.20.peg | -